MegaModel for ASV00155 from 3 GCFs (ModelSEED/ProjectNotebooks): Cell Envelope Biosynthesis
Organism: an organism or community that the file does not name
51 reactions and 19 genes.
The model file names no subsystems; reactions are grouped by the subsystem or pathway that their identifiers have in BiGG, VMH, KEGG or MetaCyc, so a group may be only a fragment of its pathway.

reaction | equation | compartment | EC | gene rule | PMID
3-oxoacyl-[acyl-carrier-protein] reductase (n-C4:0) | Acetoacetyl-ACP + H+ + NADPH <=> (3R)-3-Hydroxyacyl-[acyl-carrier protein] + NADP+ | cytosol | 1.1.1.100 | AW18_RS05660 | -
3-hydroxyacyl-[acyl-carrier-protein] dehydratase (n-C4:0) | (3R)-3-Hydroxyacyl-[acyl-carrier protein] => But-2-enoyl-[acyl-carrier protein] + H2O | cytosol | 4.2.1.59 | - | -
enoyl-[acyl-carrier-protein] reductase (NADH) (n-C4:0) | But-2-enoyl-[acyl-carrier protein] + H+ + NADH => Butyryl-ACP (n-C4:0ACP) + NAD+ | cytosol | 1.3.1.9 | - | -
3-oxoacyl-[acyl-carrier-protein] synthase (n-C6:0) | Butyryl-ACP (n-C4:0ACP) + H+ + Malonyl-[acyl-carrier protein] => 3-Oxohexanoyl-[acyl-carrier protein] + acyl carrier protein + CO2 | cytosol | 2.3.1.41 | - | -
3-oxoacyl-[acyl-carrier-protein] reductase (n-C6:0) | 3-Oxohexanoyl-[acyl-carrier protein] + H+ + NADPH <=> (R)-3-Hydroxyhexanoyl-[acyl-carrier protein] + NADP+ | cytosol | 1.1.1.100 | AW18_RS05660 | -
3-hydroxyacyl-[acyl-carrier-protein] dehydratase (n-C6:0) | (R)-3-Hydroxyhexanoyl-[acyl-carrier protein] => trans-Hex-2-enoyl-[acyl-carrier protein] + H2O | cytosol | 4.2.1.59 | - | -
enoyl-[acyl-carrier-protein] reductase (NADH) (n-C6:0) | H+ + NADH + trans-Hex-2-enoyl-[acyl-carrier protein] => Hexanoyl-ACP (n-C6:0ACP) + NAD+ | cytosol | 1.3.1.9 | - | -
3-oxoacyl-[acyl-carrier-protein] synthase (n-C8:0) | Hexanoyl-ACP (n-C6:0ACP) + H+ + Malonyl-[acyl-carrier protein] => 3-Oxooctanoyl-[acyl-carrier protein] + acyl carrier protein + CO2 | cytosol | 2.3.1.41 | - | -
3-oxoacyl-[acyl-carrier-protein] reductase (n-C8:0) | 3-Oxooctanoyl-[acyl-carrier protein] + H+ + NADPH <=> (R)-3-Hydroxyoctanoyl-[acyl-carrier protein] + NADP+ | cytosol | 1.1.1.100 | AW18_RS05660 | -
3-hydroxyacyl-[acyl-carrier-protein] dehydratase (n-C8:0) | (R)-3-Hydroxyoctanoyl-[acyl-carrier protein] => trans-Oct-2-enoyl-[acyl-carrier protein] + H2O | cytosol | 4.2.1.59 | - | -
enoyl-[acyl-carrier-protein] reductase (NADH) (n-C8:0) | H+ + NADH + trans-Oct-2-enoyl-[acyl-carrier protein] => NAD+ + Octanoyl-ACP (n-C8:0ACP) | cytosol | 1.3.1.9 | - | -
3-oxoacyl-[acyl-carrier-protein] synthase (n-C10:0) | Malonyl-[acyl-carrier protein] + Octanoyl-ACP (n-C8:0ACP) + H+ => acyl carrier protein + 3-Oxodecanoyl-[acyl-carrier protein] + CO2 | cytosol | 2.3.1.41 | - | -
3-oxoacyl-[acyl-carrier-protein] reductase (n-C10:0) | 3-Oxodecanoyl-[acyl-carrier protein] + H+ + NADPH <=> (R)-3-Hydroxydecanoyl-[acyl-carrier protein] + NADP+ | cytosol | 1.1.1.100 | AW18_RS05660 | -
3-hydroxyacyl-[acyl-carrier-protein] dehydratase (n-C10:0) | (R)-3-Hydroxydecanoyl-[acyl-carrier protein] => H2O + trans-Dec-2-enoyl-[acyl-carrier protein] | cytosol | 4.2.1.59 | - | -
enoyl-[acyl-carrier-protein] reductase (NADH) (n-C10:0) | H+ + NADH + trans-Dec-2-enoyl-[acyl-carrier protein] => Decanoyl-ACP (n-C10:0ACP) + NAD+ | cytosol | 1.3.1.9 | - | -
3-oxoacyl-[acyl-carrier-protein] synthase (n-C12:0) | Decanoyl-ACP (n-C10:0ACP) + H+ + Malonyl-[acyl-carrier protein] => 3-Oxododecanoyl-[acyl-carrier protein] + acyl carrier protein + CO2 | cytosol | 2.3.1.41 | - | -
3-oxoacyl-[acyl-carrier-protein] reductase (n-C12:0) | 3-Oxododecanoyl-[acyl-carrier protein] + H+ + NADPH <=> (R)-3-Hydroxydodecanoyl-[acyl-carrier protein] + NADP+ | cytosol | 1.1.1.100 | AW18_RS05660 | -
3-hydroxyacyl-[acyl-carrier-protein] dehydratase (n-C12:0) | (R)-3-Hydroxydodecanoyl-[acyl-carrier protein] => trans-Dodec-2-enoyl-[acyl-carrier protein] + H2O | cytosol | 4.2.1.59 | - | -
enoyl-[acyl-carrier-protein] reductase (NADH) (n-C12:0) | H+ + NADH + trans-Dodec-2-enoyl-[acyl-carrier protein] => Dodecanoyl-ACP (n-C12:0ACP) + NAD+ | cytosol | 1.3.1.9 | - | -
3-oxoacyl-[acyl-carrier-protein] synthase (n-C14:0) | Dodecanoyl-ACP (n-C12:0ACP) + H+ + Malonyl-[acyl-carrier protein] => 3-Oxotetradecanoyl-[acyl-carrier protein] + acyl carrier protein + CO2 | cytosol | 2.3.1.41 | - | -
3-oxoacyl-[acyl-carrier-protein] reductase (n-C14:0) | 3-Oxotetradecanoyl-[acyl-carrier protein] + H+ + NADPH <=> (R)-3-Hydroxytetradecanoyl-[acyl-carrier protein] + NADP+ | cytosol | 1.1.1.100 | AW18_RS05660 | -
3-hydroxyacyl-[acyl-carrier-protein] dehydratase (n-C14:0) | (R)-3-Hydroxytetradecanoyl-[acyl-carrier protein] => trans-Tetradec-2-enoyl-[acyl-carrier protein] + H2O | cytosol | 4.2.1.59 | - | -
enoyl-[acyl-carrier-protein] reductase (NADH) (n-C14:0) | H+ + NADH + trans-Tetradec-2-enoyl-[acyl-carrier protein] => Myristoyl-ACP (n-C14:0ACP) + NAD+ | cytosol | 1.3.1.9 | - | -
3-oxoacyl-[acyl-carrier-protein] synthase (n-C16:0) | Myristoyl-ACP (n-C14:0ACP) + H+ + Malonyl-[acyl-carrier protein] => 3-Oxohexadecanoyl-[acyl-carrier protein] + acyl carrier protein + CO2 | cytosol | 2.3.1.41 | - | -
3-oxoacyl-[acyl-carrier-protein] reductase (n-C16:0) | 3-Oxohexadecanoyl-[acyl-carrier protein] + H+ + NADPH <=> R-3-hydroxypalmitoyl-[acyl-carrier protein] + NADP+ | cytosol | 1.1.1.100 | AW18_RS05660 | -
3-hydroxyacyl-[acyl-carrier-protein] dehydratase (n-C16:0) | R-3-hydroxypalmitoyl-[acyl-carrier protein] => trans-Hexadec-2-enoyl-[acyl-carrier protein] + H2O | cytosol | 4.2.1.59 | - | -
enoyl-[acyl-carrier-protein] reductase (NADH) (n-C16:0) | H+ + NADH + trans-Hexadec-2-enoyl-[acyl-carrier protein] => NAD+ + Palmitoyl-ACP (n-C16:0ACP) | cytosol | 1.3.1.9 | - | -
3-oxoacyl-[acyl-carrier-protein] synthase (n-C18:0) | Palmitoyl-ACP (n-C16:0ACP) + H+ + Malonyl-[acyl-carrier protein] => 3-Oxooctadecanoyl-[acyl-carrier protein] + acyl carrier protein + CO2 | cytosol | 2.3.1.41 | - | -
3-oxoacyl-[acyl-carrier-protein] reductase (n-C18:0) | 3-Oxooctadecanoyl-[acyl-carrier protein] + H+ + NADPH <=> (R)-3-Hydroxyoctadecanoyl-[acyl-carrier protein] + NADP+ | cytosol | 1.1.1.100 | AW18_RS05660 | -
3-hydroxyacyl-[acyl-carrier-protein] dehydratase (n-C18:0) | (R)-3-Hydroxyoctadecanoyl-[acyl-carrier protein] => trans-octadec-2-enoyl-[acyl-carrier protein] + H2O | cytosol | 4.2.1.59 | - | -
enoyl-[acyl-carrier-protein] reductase (NADH) (n-C18:0) | H+ + NADH + trans-octadec-2-enoyl-[acyl-carrier protein] => NAD+ + Octadecanoyl-ACP (n-C18:0ACP) | cytosol | 1.3.1.9 | - | -
glucosamine-1-phosphate N-acetyltransferase | D-Glucosamine 1-phosphate + Acetyl-CoA => N-Acetyl-D-glucosamine 1-phosphate + CoA + H+ | cytosol | 2.3.1.157 | AW18_RS05450 and AW18_RS05450 | -
UDP-N-Acetylglucosamine Diphosphorylase | N-Acetyl-D-glucosamine 1-phosphate + H+ + UTP => Diphosphate + UDP-N-acetyl-alpha-D-glucosamine(2-) | cytosol | 2.7.7.23 | AW18_RS05450 and AW18_RS05450 | -
UDP-N-acetylglucosamine:undecaprenylphosphate N-acetylglucosamine -1-phosphate transferase | UDP-N-acetyl-alpha-D-glucosamine(2-) + Undecaprenyl phosphate => UMP + Undecaprenyl diphospho N-acetyl-glucosamine | cytosol | 2.7.8.33 | AW18_RS07440 | -
UDP-N-acetylglucosamine 2-epimerase | UDP-N-acetyl-alpha-D-glucosamine(2-) <=> UDP-N-acetyl-D-mannosamine | cytosol | 5.1.3.14 | - | -
UDP-N-acetylglucosamine-N-acetylmuramyl-(pentapeptide)pyrophosphoryl-undecaprenol N-acetylglucosamine transferase | UDP-N-acetyl-alpha-D-glucosamine(2-) + Undecaprenyl-diphospho-N-acetylmuramoyl-L-alanyl-D-glutamyl-meso-2,6-diaminopimeloyl-D-alanyl-D-alanine => H+ + Undecaprenyl-diphospho-N-acetylmuramoyl-(N-acetylglucosamine)-L-ala-D-glu-meso-2,6-diaminopimeloyl-D-ala-D-ala + UDP | cytosol | 2.4.1.227 | AW18_RS08685 | -
Glucose-1-Phosphate Thymidylyltransferase | dTTP + D-Glucose 1-phosphate + H+ => dTDP-glucose(2-) + Diphosphate | cytosol | 2.7.7.24 | AW18_RS02395 | -
DTDPglucose 4, 6-Dehydratase | dTDP-glucose(2-) => dTDP-4-dehydro-6-deoxy-alpha-D-glucose(2-) + H2O | cytosol | 4.2.1.46 | AW18_RS02350 or AW18_RS02385 | -
DTDP-4-Dehydrorhamnose 3, 5-Epimerase | dTDP-4-dehydro-6-deoxy-alpha-D-glucose(2-) => dTDP-4-dehydro-6-deoxy-L-mannose(2-) | cytosol | 5.1.3.13 | AW18_RS02390 | -
Glutamine-Fructose-6-Phosphate Transaminase | D-Fructose 6-phosphate + L-glutamine => D-Glucosamine 6-phosphate + L-glutamate | cytosol | 2.6.1.16 | AW18_RS07330 | -
phosphoglucosamine mutase | D-Glucosamine 1-phosphate <=> D-Glucosamine 6-phosphate | cytosol | 5.4.2.10 | AW18_RS00380 | -
glutamate racemase | D-Glutamate <=> L-glutamate | cytosol | 5.1.1.3 | AW18_RS07925 | -
Myo-Inositol 1-Phosphatase | H2O + 1D-myo-inositol 1-phosphate(2-) => myo-inositol + phosphate | cytosol | 3.1.3.25 | AW18_RS06880 | -
UDP-N-acetylenolpyruvoylglucosamine reductase | H+ + NADPH + UDP-N-acetyl-3-O-(1-carboxyvinyl)-D-glucosamine => NADP+ + UDP-N-acetylmuramate | cytosol | 1.1.1.158 | AW18_RS02900 | -
UDP-N-acetylmuramoyl-L-alanine synthetase | UDP-N-acetylmuramate + L-alanine + ATP => ADP + H+ + phosphate + UDP-N-acetylmuramoyl-L-alanine | cytosol | 6.3.2.8 | AW18_RS08690 | -
UDP-N-acetylmuramoyl-L-alanyl-D-glutamate synthetase | UDP-N-acetylmuramoyl-L-alanine + ATP + D-Glutamate => ADP + H+ + phosphate + UDP-N-acetylmuramoyl-L-alanyl-D-glutamate | cytosol | 6.3.2.9 | AW18_RS08675 | -
UDP-N-acetylmuramoyl-L-alanyl-D-glutamyl-meso-2,6-diaminopimelate synthetase | UDP-N-acetylmuramoyl-L-alanyl-D-glutamate + meso-2,6-Diaminoheptanedioate + ATP => UDP-N-acetylmuramoyl-L-alanyl-D-gamma-glutamyl-meso-2,6-diaminopimelate + ADP + H+ + phosphate | cytosol | 6.3.2.13 | AW18_RS08660 | -
UDP-N-acetylmuramoyl-L-alanyl-D-glutamyl-meso-2,6-diaminopimeloyl-D-alanyl-D-alanine synthetase | D-Alanyl-D-alanine + ATP + UDP-N-acetylmuramoyl-L-alanyl-D-gamma-glutamyl-meso-2,6-diaminopimelate => ADP + H+ + phosphate + UDP-N-acetylmuramoyl-L-alanyl-D-glutamyl-meso-2,6-diaminopimeloyl-D-alanyl-D-alanine | cytosol | 6.3.2.15 | - | -
phospho-N-acetylmuramoyl-pentapeptide-transferase (meso-2,6-diaminopimelate) | UDP-N-acetylmuramoyl-L-alanyl-D-glutamyl-meso-2,6-diaminopimeloyl-D-alanyl-D-alanine + Undecaprenyl phosphate => Undecaprenyl-diphospho-N-acetylmuramoyl-L-alanyl-D-glutamyl-meso-2,6-diaminopimeloyl-D-alanyl-D-alanine + UMP | cytosol | 2.7.8.13 | AW18_RS08670 | -
undecaprenyl-diphosphatase | H2O + Undecaprenyl diphosphate => H+ + phosphate + Undecaprenyl phosphate | cytosol | 3.6.1.27 | AW18_RS01325 | -
UDPgalactopyranose mutase | UDP-D-galactose(2-) => UDP-D-galacto-1,4-furanose | cytosol | 5.4.99.9 | AW18_RS03630 | -